One subsystem of 1236608.7 (emmamglass/PATHGENN), a genome-scale metabolic model of Moraxella catarrhalis BBH18: 9 reactions and 10 genes.
The model file names no subsystems; reactions are grouped by the subsystem or pathway that their identifiers have in BiGG, VMH, KEGG or MetaCyc, so a group may be only a fragment of its pathway.
The model names genes by KEGG entries, such as mct:MCR_0320. These are probably homologs, not this organism's own genes.

- Succinyl-CoA + tetrahydrodipicolinate + H2O <=> N-Succinyl-L-2-amino-6-oxopimelate + CoA in the cytosol. Succinyl-Coa:2,3,4,5-Tetrahydropyridine-2,6-Dicarboxylate N-Succinyltransferase (EC 2.3.1.117), encoded by mct:MCR_0320.
- N-Succinyl-L-2,6-diaminopimelate + 2-Oxoglutarate <=> L-Glutamate + N-Succinyl-L-2-amino-6-oxopimelate in the cytosol. N-Succinyl-L-2,6-Diaminoheptanedioate:2-Oxoglutarate Amino-Transferase (EC 2.6.1.17), encoded by mboi:DQF64_06755.
- NAD + tetrahydrodipicolinate <=> Dihydrodipicolinate + NADH + H+ in the cytosol. (S)-2,3,4,5-tetrahydropyridine-2,6-dicarboxylate:NAD(P)+ oxidoreductase (EC 1.3.1.26), encoded by mct:MCR_0047.
- NADP + tetrahydrodipicolinate <=> NADPH + H+ + Dihydrodipicolinate in the cytosol. (S)-2,3,4,5-tetrahydropyridine-2,6-dicarboxylate:NAD(P)+ oxidoreductase (EC 1.3.1.26), encoded by mct:MCR_0047.
- N-Succinyl-L-2,6-diaminopimelate + H2O <=> LL-2,6-Diaminopimelate + Succinate in the cytosol. N-Succinyl-LL-2,6-diaminoheptanedioate amidohydrolase (EC 3.5.1.18), encoded by mct:MCR_0296.
- LL-2,6-Diaminopimelate <=> meso-2,6-Diaminopimelate in the cytosol. DAPE (EC 5.1.1.7), encoded by mct:MCR_1485.
- meso-2,6-Diaminopimelate + H+ => L-Lysine + CO2 in the cytosol. DAP-decarboxylase (EC 4.1.1.20), encoded by mct:MCR_1484 or barn:D1092_01045.
- UDP-N-acetylmuramoyl-L-alanyl-D-glutamate + ATP + meso-2,6-Diaminopimelate => UDP-N-acetylmuramoyl-L-alanyl-D-gamma-glutamyl-meso-2-6-diaminopimelate + ADP + Phosphate + H+ in the cytosol. Udp-N-Acetylmuramoyl-L-Alanyl-D-Glutamate:(L)-Meso-2,6-Diaminoheptanedioate Gamma-Ligase (Adp-Forming) (EC 6.3.2.13), encoded by mct:MCR_1775.
- ATP + Ala-Ala + UDP-N-acetylmuramoyl-L-alanyl-D-gamma-glutamyl-meso-2-6-diaminopimelate <=> UDP-N-acetylmuramoyl-L-alanyl-D-glutamyl-6-carboxy-L-lysyl-D-alanyl- D-alanine + ADP + Phosphate + H+ in the cytosol. UDP-N-acetylmuramoyl-L-alanyl-D-glutamyl-meso-2,6-diaminopimeloyl-D-alanyl-D-alanine synthetase (EC 6.3.2.10, 6.3.2.15), encoded by mct:MCR_1774 or net:Neut_0908.

Genes: mct:MCR_1484, barn:D1092_01045, mct:MCR_0320, mct:MCR_1775, mboi:DQF64_06755, mct:MCR_1774, net:Neut_0908, mct:MCR_0047, mct:MCR_0296, mct:MCR_1485

Subsystem: Lysine biosynthesis